# De Novo Triacylglycerol Biosynthesis TG(i-20:0/15:0/17:0) (SMP0107367, PW108408)

Organism: Rattus norvegicus
Category: Metabolic

## Summary
A triglyceride (TG, triacylglycerol, TAG, or triacylglyceride) is an ester derived from glycerol and three fatty acids. Triglycerides are the main constituents of body fat in humans and other animals, as well as vegetable fat. They are also present in the blood to enable the bidirectional transference of adipose fat and blood glucose from the liver, and are a major component of human skin oils (Wikipedia). De novo biosynthesis of triglycerides is also known as the phosphatidic acid pathway, and it is mainly associated with the liver and adipose tissue. All membrane-localized enzymes are coloured dark green in the image. First, dihydroxyacetone phosphate (or glycerone phosphate) from glycolysis is used by the cytosolic enzyme glycerol-3-phosphate dehydrogenase [NAD(+)] to synthesize sn-glycerol 3-phosphate. Second, the mitochondrial outer membrane enzyme glycerol-3-phosphate acyltransferase esterifies an acyl-group to the sn-1 position of sn-glycerol 3-phosphate to form 1-acyl-sn-glycerol 3-phosphate (lysophosphatidic acid or LPA). The next three steps are localized to the endoplasmic reticulum membrane. The enzyme 1-acyl-sn-glycerol-3-phosphate acyltransferase converts LPA into phosphatidic acid (1,2-diacyl-sn-glycerol 3-phosphate) by esterifying an acyl-group to the sn-2 position of the glycerol backbone. Next, magnesium-dependent phosphatidate phosphatase catalyzes the conversion of phosphatidic acid into diacylglycerol. Last, the enzyme diacylglycerol O-acyltransferase synthesizes triacylglycerol from diacylglycerol and a fatty acyl-CoA.

## Reactions and transport
1. NADH + Dihydroxyacetone phosphate + Hydrogen Ion => NAD + Glycerol 3-phosphate; enzyme: Glycerol-3-phosphate dehydrogenase [NAD(+)], cytoplasmic (Gpd1l)
2. Isoeicosanoyl-CoA + Glycerol 3-phosphate => Coenzyme A + LPA(i-20:0/0:0); enzyme: Glycerol-3-phosphate acyltransferase 2, mitochondrial (Gpat2)
3. Transport: LPA(i-20:0/0:0) [Mitochondrial Outer Membrane] => LPA(i-20:0/0:0) [Endoplasmic Reticulum Membrane]
4. LPA(i-20:0/0:0) + Pentadecanoyl-CoA => Coenzyme A + PA(i-20:0/15:0); enzyme: 1-acylglycerol-3-phosphate O-acyltransferase 1
5. Water + PA(i-20:0/15:0) => DG(i-20:0/15:0/0:0) + Phosphate; enzyme: Lipin 2
6. Heptadecanoyl-CoA + DG(i-20:0/15:0/0:0) => Coenzyme A + TG(i-20:0/15:0/17:0); enzyme: Diacylglycerol O-acyltransferase (Dgat1)

## Linked pathways
Glycolysis via Dihydroxyacetone phosphate

## Proteins
Glycerol-3-phosphate dehydrogenase [NAD(+)] (Gpd1l, D3ZAP9); Glycerol-3-phosphate acyltransferase 2, mitochondrial (Gpat2, D3ZI76); 1-acylglycerol-3-phosphate O-acyltransferase 1; Lipin 2; Diacylglycerol O-acyltransferase 1 (Dgat1, Q9ERM3)

## Metabolites
Coenzyme A; DG(i-20:0/15:0/0:0); Dihydroxyacetone phosphate; Glycerol 3-phosphate; Heptadecanoyl-CoA; Hydrogen Ion; Isoeicosanoyl-CoA; LPA(i-20:0/0:0); NAD; NADH; PA(i-20:0/15:0); Pentadecanoyl-CoA; Phosphate; TG(i-20:0/15:0/17:0); Water